toluene degradation to benzoate in Phenylobacterium zucineum
Subsystem of Phenylobacterium-zucineum (paromita98/RECONSTRUCTION-OF-GENOME-SCALE-METABOLIC-MODEL), a genome-scale metabolic model of Phenylobacterium zucineum. It holds 9 reactions and 8 genes.

reaction | equation | compartment | EC | gene rule | PMID
4-hydroxybenzaldehyde:NAD+ oxidoreductase | H2O + NAD + p-Hydroxybenzaldehyde <-> 2 H+ + NADH + 4-Hydroxybenzoate | cytosol | 1.2.1.28 | NC_011144_1_1841995_1843413 or NC_011144_1_2827533_2826115 or NC_011144_1_3263137_3261725 | -
Benzaldehyde:NAD+ oxidoreductase | H2O + NAD + Benzaldehyde <-> 2 H+ + NADH + Benzoate | cytosol | 1.2.1.29 | NC_011144_1_1842052_1843425 or NC_011144_1_2233759_2232326 or NC_011144_1_2827533_2826115 or NC_011144_1_3263179_3261734 | -
cyclohexanol:NAD+ oxidoreductase | H+ + NADH + Cyclohexanone <-> NAD + Hexalin | cytosol | 1.1.1.245 | NC_011144_1_3228188_3228952 | -
Phenylethylalcohol:NAD+ oxidoreductase | NAD + 2-phenylethanol <-> H+ + NADH + alpha-Tolualdehyde | cytosol | 1.1.1.1 | - | -
4-Hydroxyphenylethanol:NAD+ oxidoreductase | NAD + Tyrosol <-> H+ + NADH + 4-Hydroxyphenylacetaldehyde | cytosol | 1.1.1.1 | - | -
p-Methylbenzaldehyde:NADP+ oxidoreductase | H2O + NADP + p-Tolualdehyde <-> 2 H+ + NADPH + Toluate | cytosol | 1.2.1.7 | NC_011144_1_1133395_1132082 or NC_011144_1_1841995_1843413 | -
rxn03934 | H2O + NADP + o-Tolualdehyde <-> 2 H+ + NADPH + o-Toluate | cytosol | 1.2.1.7 | NC_011144_1_1133395_1132082 or NC_011144_1_1841995_1843413 | -
rxn03935 | H2O + NADP + m-Tolualdehyde <-> 2 H+ + NADPH + m-toluate | cytosol | 1.2.1.7 | NC_011144_1_1133395_1132082 or NC_011144_1_1841995_1843413 | -
3-hydroxybenzaldehyde:NAD+ oxidoreductase | H2O + NAD + 3-Hydroxybenzaldehyde <-> 2 H+ + NADH + 3-Hydroxybenzoate | cytosol | 1.2.1.28 | NC_011144_1_1841995_1843413 or NC_011144_1_2827533_2826115 or NC_011144_1_3263137_3261725 | -